EMBL GEMs Chlorobium phaeobacteroides BS1: Central Metabolism
Organism: Chlorobium phaeobacteroides BS1
4 reactions and 6 genes.
The model file names no subsystems; reactions are grouped by the subsystem or pathway that their identifiers have in BiGG, VMH, KEGG or MetaCyc, so a group may be only a fragment of its pathway.

reaction | equation | compartment | EC | gene rule | PMID
FRD2rpp: Fumarate reductase / succinate dehydrogenase (irreversible) (periplasmic, membrane potential dissipating) | Menaquinone 8 [cytosol] + Succinate [cytosol] + 2 H+ [periplasm] => Fumarate [cytosol] + 2 H+ [cytosol] + Menaquinol 8 [cytosol] | several | - | WP_012473744.1 and WP_012473745.1 and WP_012473746.1 | -
POR: Pyruvate synthase | CoA + Pyruvate + Ferredoxin (oxidized form 4:2) => Acetyl-CoA + CO2 + H+ + Ferredoxin (reduced form 4:2) | cytosol | - | WP_012474039.1 | -
PPDK: Pyruvate,phosphate dikinase. | ATP + Phosphate + Pyruvate => AMP + H+ + Phosphoenolpyruvate + Diphosphate | cytosol | 2.7.9.1 | WP_012473977.1 | -
RBPC: Ribulose-bisphosphate carboxylase | CO2 + H2O + D-Ribulose 1,5-bisphosphate => 2 3-Phospho-D-glycerate + 2 H+ | cytosol | 4.1.1.39 | WP_012475384.1 | -